AGORA2 Escherichia coli KTE45: genome-scale metabolic model of Escherichia coli KTE45 (version 2.01)
AGORA2 reconstructs the metabolism of human-associated microbes: drafts from KBase/ModelSEED refined with the DEMETER pipeline (Heinken et al. 2023, PMID 36658342).

The model has 3568 reactions, 3103 metabolites and 1442 genes. Metabolites by compartment: cytosol 1997, extracellular space 553, periplasm 553.

Subsystems (reactions, genes):
- Transport, periplasmatic: 1138, 0
- Exchange/demand reaction: 573, 114
- Glycerophospholipid metabolism: 204, 75
- Drug metabolism: 182, 4
- Fatty acid synthesis: 133, 14
- Nucleotide interconversion: 86, 77
- Arginine and proline metabolism: 45, 72
- Cell wall biosynthesis: 39, 36
- Reactions with no subsystem: 39, 18
- Glycolysis/gluconeogenesis: 38, 74
- Xenobiotics metabolism: 34, 40
- Pyruvate metabolism: 33, 83
- Valine, leucine, and isoleucine metabolism: 32, 36
- Pentose and glucuronate interconversions: 31, 57
- Pentose phosphate pathway: 31, 50
- Lipopolysaccharide biosynthesis: 31, 32
- Methionine and cysteine metabolism: 30, 40
- Folate metabolism: 29, 32
- Fructose and mannose metabolism: 29, 59
- Ubiquinone and other terpenoid-quinone biosynthesis: 28, 17
- Citric acid cycle: 26, 47
- Starch and sucrose metabolism: 26, 29
- Glycine, serine, alanine, and threonine metabolism: 24, 45
- Flavonoid, isoflavonoid, and polyphenol metabolism: 23, 22
- Pyrimidine synthesis: 23, 21
- Lysine metabolism: 21, 25
- Fatty acid oxidation: 21, 23
- Vitamin B12 metabolism: 21, 15
- Glyoxylate and dicarboxylate metabolism: 20, 47
- NAD metabolism: 20, 30
- Terpenoid backbone biosynthesis: 20, 17
- Phenylalanine metabolism: 20, 26
- Biotin metabolism: 19, 12
- Aminosugar metabolism: 19, 36
- Tryptophan metabolism: 18, 28
- Peptide metabolism: 18, 10
- Propanoate metabolism: 17, 38
- Purine catabolism: 17, 28
- Pyrimidine catabolism: 16, 21
- Miscellaneous: 16, 29
- Vitamin B2 metabolism: 16, 24
- Histidine metabolism: 16, 19
- Vitamin B6 metabolism: 15, 22
- Sulfur metabolism: 15, 22
- Thiamine metabolism: 15, 23
- Galactose metabolism: 15, 24
- CoA synthesis: 13, 11
- Purine synthesis: 13, 13
- Sphingolipid metabolism: 13, 7
- Glutathione metabolism: 12, 23
- Glutamate metabolism: 12, 22
- Alanine and aspartate metabolism: 12, 17
- Inositol phosphate metabolism: 11, 10
- Tyrosine metabolism: 9, 20
- Butanoate metabolism: 9, 10
- Heme synthesis: 9, 12
- Ascorbate and aldarate metabolism: 8, 11
- Beta-alanine metabolism: 8, 19
- Urea cycle: 8, 19
- N-glycan degradation: 8, 7
- Bile acid metabolism: 6, 2
- Nucleotide sugar metabolism: 6, 15
- Others: 6, 8
- Methane metabolism: 5, 8
- Plant polysaccharide degradation: 5, 4
- Cholesterol metabolism: 5, 4
- O-glycan degradation: 5, 2
- Unassigned: 5, 10
- Aminobenzoate degradation: 4, 6
- Nucleotide salvage pathway: 4, 6
- Phenylpropanoid biosynthesis: 4, 2
- Squalene and cholesterol synthesis: 4, 7
- Primary amine metabolism: 4, 5
- Geraniol degradation: 4, 9
- Nitrogen metabolism: 4, 4
- Vitamin A metabolism: 4, 14
- Zeatin biosynthesis: 3, 4
- Fluorobenzoate degradation: 3, 1
- Benzoate degradation: 3, 2
- Steroid metabolism: 3, 5
- Tetrahydrobiopterin metabolism: 3, 2
- Fatty acid biosynthesis: 3, 2
- Taurine and hypotaurine metabolism: 3, 7
- Selenoamino acid metabolism: 3, 5
- ROS detoxification: 3, 9
- Toluene degradation: 2, 3
- Atrazine degradation: 2, 2
- Oxidative phosphorylation: 2, 3
- Biosynthesis of siderophore group nonribosomal peptides: 2, 3
- Diterpenoid biosynthesis: 2, 1
- tRNA Charging: 2, 3
- Bile acid synthesis: 2, 12
- Histone phosphorylation: 2, 5
- Limonene and pinene degradation: 2, 3
- Naphthalene degradation: 2, 4
- CoA catabolism: 2, 3
- Isoquinoline alkaloid biosynthesis: 2, 2
- Carbon fixation pathways in prokaryotes: 1, 4
- Glycine, serine and threonine metabolism: 1, 1
- Ether lipid metabolism: 1, 1
- Transport, extracellular: 1, 0
- C5-branched dibasic acid metabolism: 1, 2
- Nicotine degradation: 1, 1
- Heparan sulfate degradation: 1, 1
- Inorganic ion metabolism: 1, 1
- Glycosphingolipid metabolism: 1, 1
- Arachidonic acid metabolism: 1, 2
- D-Arginine and D-ornithine metabolism: 1, 2
- Cyanoamino acid metabolism: 1, 2
- Lipoate metabolism: 1, 2
- Phosphatidylinositol phosphate metabolism: 1, 1
- Carbon fixation in photosynthetic organisms: 1, 1